Pantothenate and CoA biosynthesis in Polaromonas sp. (strain JS666 / ATCC BAA-500)
Subsystem of Path2Models BMID000000141774, a genome-scale metabolic model of Polaromonas sp. (strain JS666 / ATCC BAA-500). It holds 23 reactions and 55 genes.
The model assigns no subsystems; reactions are grouped by the KEGG pathway of their KEGG reaction, so a group may be only a fragment of its pathway. Arrows are two-way because the pipeline did not curate directions.

- H(+) + 2 pyruvate <=> CO(2) + 2-acetyllactate in the intracellular. pyruvate:pyruvate acetaldehydetransferase (decarboxylating) (EC 2.2.1.6, 4.1.3.18), encoded by Bpro_2317 or Bpro_2318 or Bpro_2817 or MetaCyc_GHI4_3038_MONOMER or MetaCyc_GHI4_3039_MONOMER.
- H(+) + 2-acetyllactate + NADPH <=> NADP(+) + 2,3-dihydroxy-3-methylbutanoate in the intracellular. 2,3-Dihydroxy-3-methylbutanoate:NADP+ oxidoreductase (isomerizing) (EC 1.1.1.86), encoded by Bpro_2319 or MetaCyc_GHI4_3040_MONOMER.
- 2,3-dihydroxy-3-methylbutanoate <=> H2O + 3-methyl-2-oxobutanoate in the intracellular. 2,3-Dihydroxy-3-methylbutanoate hydro-lyase (EC 4.2.1.9), encoded by Bpro_2052 or Bpro_2297 or Bpro_3532 or Bpro_3810 or Bpro_5111 or MetaCyc_GHI4_526_MONOMER or MetaCyc_GHI4_2773_MONOMER or MetaCyc_GHI4_3018_MONOMER or MetaCyc_GHI4_4252_MONOMER or MetaCyc_GHI4_4529_MONOMER.
- 3-methyl-2-oxobutanoate + L-glutamate <=> L-valine zwitterion + 2-oxoglutarate in the intracellular. L-Valine:2-oxoglutarate aminotransferase (EC 2.6.1.42, 2.6.1.6), encoded by Bpro_0203 or Bpro_2189 or MetaCyc_GHI4_924_MONOMER.
- (6R)-5,10-methylenetetrahydrofolate + H2O + 3-methyl-2-oxobutanoate <=> (6S)-5,6,7,8-tetrahydrofolate + 2-dehydropantoate in the intracellular. 5,10-Methylenetetrahydrofolate:3-methyl-2-oxobutanoate hydroxymethyltransferase (EC 2.1.2.11), encoded by Bpro_0896 or MetaCyc_GHI4_1617_MONOMER.
- H(+) + NADPH + 2-dehydropantoate <=> NADP(+) + (R)-pantoate in the intracellular. (R)-Pantoate:NADP+ 2-oxidoreductase (EC 1.1.1.169), encoded by Bpro_0197 or Bpro_0535 or Bpro_2793 or Bpro_2929 or Bpro_4507 or Bpro_5181 or MetaCyc_GHI4_596_MONOMER or MetaCyc_GHI4_918_MONOMER or MetaCyc_GHI4_1256_MONOMER or MetaCyc_GHI4_3514_MONOMER or MetaCyc_GHI4_3650_MONOMER or MetaCyc_GHI4_5225_MONOMER.
- H(+) + uracil + NADPH <=> NADP(+) + 5,6-dihydrouracil in the intracellular. 5,6-Dihydrouracil:NADP+ oxidoreductase (EC 1.3.1.1, 1.3.1.2), no gene assigned.
- H2O + 5,6-dihydrouracil <=> H(+) + N-carbamoyl-beta-alaninate in the intracellular. 5,6-Dihydrouracil amidohydrolase (EC 3.5.2.2), encoded by Bpro_0551 or Bpro_0686 or MetaCyc_GHI4_1272_MONOMER or MetaCyc_GHI4_1407_MONOMER.
- 2 H(+) + H2O + N-carbamoyl-beta-alaninate <=> CO(2) + beta-alanine zwitterion + NH4(+) in the intracellular. N-Carbamoyl-beta-alanine amidohydrolase (EC 3.5.1.6), no gene assigned.
- H(+) + diphosphate(3-) + AMP + (R)-pantothenate <=> beta-alanine zwitterion + ATP + (R)-pantoate in the intracellular. (R)-Pantoate:beta-alanine ligase (AMP-forming) (EC 6.3.2.1), encoded by Bpro_0895 or MetaCyc_GHI4_1616_MONOMER.
- H(+) + L-aspartate(1-) <=> CO(2) + beta-alanine zwitterion in the intracellular. L-aspartate 1-carboxy-lyase (beta-alanine-forming) (EC 4.1.1.11, 4.1.1.15), encoded by Bpro_0901 or Bpro_1578 or MetaCyc_GHI4_1622_MONOMER or MetaCyc_GHI4_2299_MONOMER.
- H2O + (R)-pantothenate <=> beta-alanine zwitterion + (R)-pantoate in the intracellular. Pantothenate amidohydrolase (EC 3.5.1.22), encoded by Bpro_0895.
- H(+) + N-[(R)-4-phosphonatopantothenoyl]-L-cysteinate <=> CO(2) + D-pantetheine 4'-phosphate in the intracellular. N-[(R)-4'-Phosphopantothenoyl]-L-cysteine carboxy-lyase (EC 4.1.1.36), encoded by Bpro_3180 or MetaCyc_GHI4_3901_MONOMER.
- H(+) + D-pantetheine 4'-phosphate + ADP <=> pantetheine + ATP in the intracellular. ATP:pantothenate 4'-phosphotransferase (EC 2.7.1.33, 2.7.1.34), encoded by Bpro_4044.
- H(+) + ATP + D-pantetheine 4'-phosphate <=> diphosphate(3-) + 3'-dephospho-CoA(2-) in the intracellular. ATP:pantetheine-4'-phosphate adenylyltransferase (EC 2.7.7.3), encoded by Bpro_1282 or MetaCyc_GHI4_2003_MONOMER.
- H(+) + CoA + ADP <=> ATP + 3'-dephospho-CoA(2-) in the intracellular. ATP:dephospho-CoA 3'-phosphotransferase (EC 2.7.1.24), encoded by Bpro_0844 or MetaCyc_GHI4_1565_MONOMER.
- H2O + 3'-dephospho-CoA(2-) <=> 2 H(+) + AMP + D-pantetheine 4'-phosphate in the intracellular. Dephospho-CoA nucleotidohydrolase (EC 3.6.1.9), encoded by Bpro_1282.
- H2O + holo-[acyl-carrier protein] <=> apo-[acyl-carrier protein] + D-pantetheine 4'-phosphate in the intracellular. [Acyl-carrier-protein] 4'-pantetheine-phosphohydrolase (EC 3.1.4.14), encoded by MetaCyc_GHI4_3093_MONOMER.
- CoA + apo-[acyl-carrier protein] <=> adenosine 3',5'-bisphosphate + holo-[acyl-carrier protein] in the intracellular. CoA:apo-[acyl-carrier-protein] pantetheinephosphotransferase (EC 2.7.8.-, 2.7.8.7), encoded by Bpro_3631 or MetaCyc_GHI4_4351_MONOMER.
- H(+) + diphosphate(3-) + AMP + N-[(R)-4-phosphonatopantothenoyl]-L-cysteinate <=> ATP + (R)-4'-phosphopantothenate + L-cysteine zwitterion in the intracellular. (R)-4'-Phosphopantothenate:L-cysteine ligase (EC 6.3.2.5), encoded by Bpro_3180.
- (R)-4'-phosphopantothenate + L-cysteine zwitterion + CTP(3-) <=> H(+) + diphosphate(3-) + CMP + N-[(R)-4-phosphonatopantothenoyl]-L-cysteinate in the intracellular. (R)-4'-Phosphopantothenate:L-cysteine ligase (EC 6.3.2.5), encoded by Bpro_3180 or MetaCyc_GHI4_3901_MONOMER.
- H(+) + N-[(R)-4-phosphonatopantothenoyl]-L-cysteinate + ADP <=> ATP + N-[(R)-pantothenoyl]-L-cysteinate in the intracellular. ATP:pantothenate 4'-phosphotransferase (EC 2.7.1.33), encoded by Bpro_4044.
- H(+) + (R)-4'-phosphopantothenate + ADP <=> ATP + (R)-pantothenate in the intracellular. ATP:pantothenate 4'-phosphotransferase (EC 2.7.1.33), encoded by Bpro_4044 or MetaCyc_GHI4_4762_MONOMER.